Lactobacillus plantarum strain RI-405 (Tjmoutinho/Lactobacillus): Phosphonate and phosphinate metabolism
Organism: Lactiplantibacillus plantarum
3 reactions and 3 genes.
The model file names no subsystems; reactions are grouped by the subsystem or pathway that their identifiers have in BiGG, VMH, KEGG or MetaCyc, so a group may be only a fragment of its pathway.

reaction | equation | compartment | EC | gene rule | PMID
rxn02961_c: CTP:ethanolamine-phosphate cytidylyltransferase | CTP + Ciliatine <-> PPi + H+ + CMPciliatine | cytosol | 2.7.7.14 | 1590_._363_._peg_._1674 | -
rxn02900_c: (2-Aminoethyl)phosphonate:pyruvate aminotransferase | Pyruvate + Ciliatine <-> L-Alanine + Phosphonoacetaldehyde | cytosol | 2.6.1.37 | 1590_._363_._peg_._2745 | -
rxn00537_c: 2-Phosphonoacetaldehyde phosphonohydrolase | H2O + Phosphonoacetaldehyde -> Phosphate + H+ + Acetaldehyde | cytosol | 3.11.1.1 | 1590_._363_._peg_._2744 | -